Pathway: Pentose phosphate pathway - Candidate division Kazan bacterium GW2011_GWA1_50_15
KEGG pathway bgw00030
Organism: Candidate division Kazan bacterium GW2011_GWA1_50_15 (Prokaryotes > Bacteria > Bacteria incertae sedis > Bacteria candidate phyla)
Genes are placed on KEGG's reference pathway by orthology. The organism may not use every step.
Class: Metabolism > Carbohydrate metabolism

The pentose phosphate pathway is a process of glucose turnover that produces NADPH as reducing equivalents and pentoses as essential parts of nucleotides. There are two different phases in the pathway. One is irreversible oxidative phase in which glucose-6P is converted to ribulose-5P by oxidative decarboxylation, and NADPH is generated. The other is reversible non-oxidative phase in which phosphorylated sugars are interconverted to generate xylulose-5P, ribulose-5P, and ribose-5P. Phosphoribosyl pyrophosphate (PRPP) formed from ribose-5P is an activated compound used in the biosynthesis of histidine and purine/pyrimidine nucleotides. This pathway map also shows the Entner-Doudoroff pathway where 6-P-gluconate is dehydrated and then cleaved into pyruvate and glyceraldehyde-3P.

Reactions:
* D-Fructose 6-phosphate <=> alpha-D-Glucose 6-phosphate. alpha-D-Glucose 6-phosphate <=> D-Fructose 6-phosphate (R13199, EC 5.3.1.9). Catalysed by glucose/mannose-6-phosphate isomerase: VE98_C0001G0249.
* alpha-D-Glucose 6-phosphate <=> beta-D-Glucose 6-phosphate (R02739, EC 5.3.1.9). Catalysed by glucose/mannose-6-phosphate isomerase: VE98_C0001G0249.
* alpha-D-Glucose 6-phosphate <=> beta-D-Fructose 6-phosphate (R02740, EC 5.3.1.9). Catalysed by glucose/mannose-6-phosphate isomerase: VE98_C0001G0249.
